lane122s000606_bin.1.o (franciscozorrilla/soil_auxo): Arginine and proline metabolism
Organism: an organism or community that the file does not name
19 reactions and 13 genes.
The model file names no subsystems; reactions are grouped by the subsystem or pathway that their identifiers have in BiGG, VMH, KEGG or MetaCyc, so a group may be only a fragment of its pathway.

1. 4-aminobutyrate transaminase (ABTA), EC 2.6.1.19
   4-Aminobutanoate + 2-Oxoglutarate -> L-Glutamate + Succinic semialdehyde  (cytosol)
   Genes: k141_444906_flag_1_multi_5_0000_len_2997_4

2. Acetylornithine transaminase (ACOTA), EC 2.6.1.11
   N2-Acetyl-L-ornithine + 2-Oxoglutarate <-> N-Acetyl-L-glutamate 5-semialdehyde + L-Glutamate  (cytosol)
   Genes: k141_444906_flag_1_multi_5_0000_len_2997_4

3. N-acetyl-g-glutamyl-phosphate reductase (AGPR), EC 1.2.1.38
   N-Acetyl-L-glutamate 5-semialdehyde + NADP+ + Phosphate <-> N-Acetyl-L-glutamyl 5-phosphate + H+ + NADPH  (cytosol)

4. Glutamate 5-kinase (GLU5K), EC 2.7.2.11
   ATP + L-Glutamate -> ADP + L-Glutamate 5-phosphate  (cytosol)
   Genes: k141_428307_flag_1_multi_3_0000_len_2703_5

5. Glutamate-5-semialdehyde dehydrogenase (G5SD), EC 1.2.1.41
   L-Glutamate 5-phosphate + H+ + NADPH -> L-Glutamate 5-semialdehyde + NADP+ + Phosphate  (cytosol)
   Genes: k141_558258_flag_1_multi_2_0000_len_1746_1

6. L-glutamate 5-semialdehyde dehydratase (spontaneous) (G5SADs)
   L-Glutamate 5-semialdehyde -> 1-Pyrroline-5-carboxylate + H2O + H+  (cytosol)
   Genes: none (spontaneous)

7. 1-pyrroline-5-carboxylate dehydrogenase (P5CD), EC 1.2.1.88, 1.5.1.12
   1-Pyrroline-5-carboxylate + 2 H2O + NAD+ -> L-Glutamate + H+ + NADH  (cytosol)
   Genes: k141_608827_flag_1_multi_2_0000_len_1567_3

8. Pyrroline-5-carboxylate reductase (P5CR), EC 1.5.1.2
   1-Pyrroline-5-carboxylate + 2 H+ + NADPH -> NADP+ + L-Proline  (cytosol)
   Genes: k141_305059_flag_1_multi_2_0000_len_1650_1

9. Proline dehydrogenase (PROD2), EC 1.5.-.-, 1.5.99.8
   FAD + L-Proline -> 1-Pyrroline-5-carboxylate + FADH2 + H+  (cytosol)
   Genes: k141_608827_flag_1_multi_2_0000_len_1567_3

10. Succinate-semialdehyde dehydrogenase (NAD) (SSALx), EC 1.2.1.16, 1.2.1.24
   H2O + NAD+ + Succinic semialdehyde -> 2 H+ + NADH + Succinate  (cytosol)
   Genes: k141_664271_flag_1_multi_3_0000_len_2205_4

11. Succinate-semialdehyde dehydrogenase (NADP) (SSALy), EC 1.2.1.16, 1.2.1.79
   H2O + NADP+ + Succinic semialdehyde -> 2 H+ + NADPH + Succinate  (cytosol)
   Genes: k141_664271_flag_1_multi_3_0000_len_2205_4

12. Acetylglutamate kinase (ACGK), EC 2.7.2.8
   N-Acetyl-L-glutamate + ATP -> N-Acetyl-L-glutamyl 5-phosphate + ADP  (cytosol)
   Genes: k141_21446_flag_1_multi_4_0000_len_3525_1

13. Carbamoyl-phosphate synthase (glutamine-hydrolysing) (CBPS), EC 6.3.5.5
   2 ATP + L-Glutamine + H2O + Bicarbonate -> 2 ADP + Carbamoyl phosphate + L-Glutamate + 2 H+ + Phosphate  (cytosol)
   Genes: k141_218547_flag_1_multi_2_0000_len_2144_1

14. Ornithine carbamoyltransferase (OCBT), EC 2.1.3.3
   Carbamoyl phosphate + Ornithine <-> L-Citrulline + H+ + Phosphate  (cytosol)
   Genes: k141_305243_flag_1_multi_3_0000_len_2185_1

15. Argininosuccinate synthase (ARGSS), EC 6.3.4.5
   L-Aspartate + ATP + L-Citrulline -> AMP + N(omega)-(L-Arginino)succinate + H+ + Diphosphate  (cytosol)
   Genes: k141_305243_flag_1_multi_3_0000_len_2185_2

16. Argininosuccinate lyase (ARGSL), EC 4.3.2.1
   N(omega)-(L-Arginino)succinate <-> L-Arginine + Fumarate  (cytosol)
   Genes: k141_305243_flag_1_multi_3_0000_len_2185_3 or k141_518010_flag_1_multi_4_0000_len_2496_1

17. Arginine decarboxylase (ARGDC), EC 4.1.1.19
   L-Arginine + H+ -> Agmatine + CO2  (cytosol)
   Genes: k141_229288_flag_1_multi_2_0000_len_2031_2

18. Agmatinase (AGMT), EC 3.5.3.11
   Agmatine + H2O -> Putrescine + Urea  (cytosol)

19. Putrescine Transaminase (PTRCTA), EC 2.6.1.29, 2.6.1.82
   2-Oxoglutarate + Putrescine -> 4-Aminobutanal + L-Glutamate  (cytosol)
   Genes: k141_444906_flag_1_multi_5_0000_len_2997_4

Genes: k141_444906_flag_1_multi_5_0000_len_2997_4, k141_21446_flag_1_multi_4_0000_len_3525_1, k141_229288_flag_1_multi_2_0000_len_2031_2, k141_305243_flag_1_multi_3_0000_len_2185_3, k141_518010_flag_1_multi_4_0000_len_2496_1, k141_305243_flag_1_multi_3_0000_len_2185_2, k141_218547_flag_1_multi_2_0000_len_2144_1, k141_558258_flag_1_multi_2_0000_len_1746_1, k141_428307_flag_1_multi_3_0000_len_2703_5, k141_305243_flag_1_multi_3_0000_len_2185_1, k141_608827_flag_1_multi_2_0000_len_1567_3, k141_305059_flag_1_multi_2_0000_len_1650_1, k141_664271_flag_1_multi_3_0000_len_2205_4